455432.5 (emmamglass/ProbioticsAndWomensHealth): Glycolysis / Gluconeogenesis
Organism: Nocardia terpenica
31 reactions and 94 genes.
The model file names no subsystems; reactions are grouped by the subsystem or pathway that their identifiers have in BiGG, VMH, KEGG or MetaCyc, so a group may be only a fragment of its pathway.
Identifiers like ntp:CRH09_27050 are KEGG genes, often of other species, which seem to stand in for this genome's matching genes.

reaction | equation | compartment | EC | gene rule | PMID
Itp:Oxaloacetate Carboxy-Lyase (Adding Itp; Phosphoenolpyruvate-Forming) | ITP + Oxaloacetate => Phosphoenolpyruvate + IDP + CO2 | cytosol | 4.1.1.32 | ntp:CRH09_27050 or ntp:CRH09_38545 or tbm:BK010_04020 | -
Gtp:Oxaloacetate Carboxy-Lyase (Adding Gtp;Phosphoenolpyruvate-Forming) | Oxaloacetate + GTP <=> GDP + CO2 + Phosphoenolpyruvate | cytosol | 4.1.1.32 | ntp:CRH09_27050 or ntp:CRH09_38545 or tbm:BK010_04020 | -
14-3-2-protein | 2-Phospho-D-glycerate <=> H2O + Phosphoenolpyruvate | cytosol | 4.2.1.11 | pfla:Pflav_081640 or ntp:CRH09_34560 | -
ATP:pyruvate 2-O-phosphotransferase | ADP + Phosphoenolpyruvate + H+ <=> ATP + Pyruvate | cytosol | 2.7.1.40 | mlp:MLM_2537 or ntp:CRH09_13270 | -
pyruvate dehydrogenase E1 component alpha subunit | TPP + Pyruvate + H+ => 2-Hydroxyethyl-ThPP + CO2 | cytosol | 1.2.4.1, 2.2.1.6, 4.1.1.1 | ntp:CRH09_11360 or ntp:CRH09_06720 or ntp:CRH09_28505 or ntp:CRH09_11650 or ntp:CRH09_28500 or ntp:CRH09_38700 or ntp:CRH09_32000 or ntp:CRH09_11365 or ntp:CRH09_06725 or ntp:CRH09_05290 | -
2-(alpha-Hydroxyethyl)thiamine diphosphate:lipoamide | Lipoamide + 2-Hydroxyethyl-ThPP <=> TPP + S-Acetyldihydrolipoamide | cytosol | 1.2.4.1 | ntp:CRH09_11360 or ntp:CRH09_06720 or ntp:CRH09_11650 or ntp:CRH09_32000 or ntp:CRH09_11365 or ntp:CRH09_06725 | -
DIHYDLIPACETRANS-RXN | Acetyl-CoA + Dihydrolipoamide <=> CoA + S-Acetyldihydrolipoamide | cytosol | 2.3.1.12 | ccup:BKK81_21115 or pleo:OHA_1_02821 or vmo:VMUT_1161 or ntp:CRH09_06715 or ntp:CRH09_11355 or aab:A4R43_41765 | -
pyruvate synthase | CoA + Pyruvate + 2 Oxidizedferredoxin <=> CO2 + Acetyl-CoA + H+ + 2 Reducedferredoxin | cytosol | 1.2.7.-, 1.2.7.1 | ntp:CRH09_22635 or ntp:CRH09_22640 | -
Acetate--Coa Ligase (Adp-Forming) | ATP + CoA + Acetate <=> ADP + Phosphate + Acetyl-CoA | cytosol | 6.2.1.13 | tag:Tagg_0726 | -
ALCOHOL-DEHYDROG-RXN | Ethanol + NAD <=> Acetaldehyde + NADH + H+ | cytosol | 1.1.1.1, 1.1.1.71 | ret:RHE_CH00460 or ntp:CRH09_16320 or baco:OXB_2387 or bll:BLJ_0603 or svl:Strvi_4446 or bul:BW21_1944 or zpr:ZPR_1705 or atu:Atu1595 or hya:HY04AAS1_1631 or nfa:NFA_38820 or amd:AMED_6206 or lbi:LEPBI_I3293 | -
Aldehyde Dehydrogenase, Putative (Aldh) | H2O + NAD + Acetaldehyde <=> NADH + Acetate + 2 H+ | cytosol | 1.2.1.3, 1.2.1.5 | ntp:CRH09_02435 or ntp:CRH09_06500 or cgd:CR3_4330 or ntp:CRH09_05255 or ntp:CRH09_19545 | -
Acetyl-Coa Synthetase | ATP + CoA + Acetate => PPi + AMP + Acetyl-CoA + H+ | cytosol | 6.2.1.1 | ntp:CRH09_02605 or azl:AZL_a02490 or ntp:CRH09_31215 or llm:llmg_0627 or aoz:HUE56_26935 or lok:Loa_02491 | -
Aldehyde Dehydrogenase, Putative / Antiquitin, Putative | H2O + NADP + Acetaldehyde <=> NADPH + Acetate + 2 H+ | cytosol | 1.2.1.3, 1.2.1.4, 1.2.1.5 | ntp:CRH09_18230 | -
Alpha-D-Glucose-1-Phosphate Phosphohydrolase | H2O + Glucose-1-phosphate => Phosphate + ALPHA-D-GLUCOSE | cytosol | 3.1.3.10 | rain:Rai3103_11180 or tsc:TSC_c21460 | -
ATP:alpha-D-glucose 6-phosphotransferase | ATP + ALPHA-D-GLUCOSE <=> 6-O-phosphonato-alpha-D-glucopyranose + ADP + H+ | cytosol | 2.7.1.1, 2.7.1.2 | ntp:CRH09_37045 or cmq:B840_08455 or art:Arth_0580 or ntp:CRH09_12525 or micb:MicB006_4981 or hht:F506_07180 or ntp:CRH09_37335 or tsa:AciPR4_0476 or myl:C3E77_01360 or stsi:A4E84_18080 | -
RXN-6182 | 6-O-phosphonato-alpha-D-glucopyranose <=> 6-O-phosphonato-beta-D-fructofuranose | cytosol | 5.3.1.9 | stp:Strop_0963 or sniv:SFSGTM_15350 or ntp:CRH09_35640 | -
D-fructose 1,6-diphosphatase | 1,6-di-O-phosphonato-beta-D-fructofuranose + H2O <=> 6-O-phosphonato-beta-D-fructofuranose + Phosphate | cytosol | 3.1.3.11 | ntp:CRH09_33825 or ntp:CRH09_18005 | -
6-phosphofructokinase | ATP + 6-O-phosphonato-beta-D-fructofuranose <=> ADP + H+ + 1,6-di-O-phosphonato-beta-D-fructofuranose | cytosol | 2.7.1.11 | ntp:CRH09_28585 | -
1,6-Diphosphofructose aldolase | 1,6-di-O-phosphonato-beta-D-fructofuranose <=> Glycerone-phosphate + Glyceraldehyde3-phosphate | cytosol | 4.1.2.13 | rrd:RradSPS_3024 or ntp:CRH09_37320 or ntp:CRH09_37920 | -
Triosephosphate Isomerase | Glyceraldehyde3-phosphate <=> Glycerone-phosphate | cytosol | 5.3.1.1 | ntp:CRH09_22210 or ntp:CRH09_14740 | -
3-phosphoglyceraldehyde dehydrogenase | Glyceraldehyde3-phosphate + NAD + Phosphate <=> 1,3-Bisphospho-D-glycerate + NADH + H+ | cytosol | 1.2.1.12, 1.2.1.59 | ntp:CRH09_22220 or xyk:GT347_12830 | -
3-PGK | ATP + 3-Phosphoglycerate <=> ADP + 1,3-Bisphospho-D-glycerate | cytosol | 2.7.2.3 | ntp:CRH09_22215 | -
Enzyme N6-(Dihydrolipoyl)Lysine:Nad+ Oxidoreductase; Dihydrolipoyl Dehydrogenase | Dihydrolipoamide-E + NAD <=> NADH + H+ + Enzyme N6-(lipoyl)lysine | cytosol | 1.8.1.4 | siw:GH266_23045 or ntp:CRH09_11370 or dru:Desru_3401 or ntp:CRH09_37415 or fpla:A4U99_13640 or nsr:NS506_03143 | -
2-Phospho-D-glycerate 2,3-phosphomutase | 3-Phosphoglycerate <=> 2-Phospho-D-glycerate | cytosol | 5.4.2.1, 5.4.2.11, 5.4.2.12 | nno:NONO_c00640 or tig:THII_3736 or mph:MLP_17010 or nod:FOH10_21780 or mhey:H2LOC_003155 or vaa:AX767_06645 or ntp:CRH09_37040 | -
Phosphoglucomutase | Glucose-1-phosphate <=> D-glucose-6-phosphate | cytosol | 5.4.2.2, 5.4.2.5 | ntp:CRH09_31135 or salx:SALLE_v1c03860 | -
Glucose-6-Phosphate Isomerase | D-glucose-6-phosphate <=> beta-D-Glucose 6-phosphate | cytosol | 5.1.3.15, 5.3.1.9 | stp:Strop_0963 or sniv:SFSGTM_15350 or ntp:CRH09_35640 | -
Glucokinase | ATP + beta-D-Glucose <=> beta-D-Glucose 6-phosphate + ADP + H+ | cytosol | 2.7.1.1, 2.7.1.2 | ntp:CRH09_37045 or cmq:B840_08455 or art:Arth_0580 or ntp:CRH09_12525 or micb:MicB006_4981 or hht:F506_07180 or ntp:CRH09_37335 or tsa:AciPR4_0476 or myl:C3E77_01360 or stsi:A4E84_18080 | -
Glucose-6-Phosphate Isomerase | beta-D-Glucose 6-phosphate <=> D-fructose-6-phosphate | cytosol | 5.3.1.9 | stp:Strop_0963 or sniv:SFSGTM_15350 or ntp:CRH09_35640 | -
Salicin 6-phosphate glucohydrolase | Salicin-6P + H2O <=> Saligenin + beta-D-Glucose 6-phosphate | cytosol | 3.2.1.86 | ntp:CRH09_23510 | -
Arbutin 6-phosphate glucohydrolase | Arbutin-6P + H2O <=> Quinol + beta-D-Glucose 6-phosphate | cytosol | 3.2.1.86 | ntp:CRH09_23510 | -
Aldose 1-epimerase | D-Glucose <=> beta-D-Glucose | cytosol | 5.1.3.3 | sacc:EYD13_18705 or ntp:CRH09_35380 | -